One subsystem of AGORA2 Salmonella enterica subsp enterica serovar Enteritidis str CDC 2010K 1558, a genome-scale metabolic model of Salmonella enterica subsp enterica serovar Enteritidis str CDC 2010K 1558, version 2.01: 189 reactions and 26 genes (part 1 of 2).

reaction | equation | compartment | EC | gene rule | PMID
14-methyl-hexa-decanoyl-ACP[acyl-carrier-protein] transferase | 14-methyl-hexa-decanoyl-ACP + Coenzyme A <-> acyl carrier protein + fa12coa,Anteiso-C17:0 CoA Anteisoheptadecanoyl-CoA | cytosol | 2.3.1.180 | SEEE1558_RS37640 | -
2-methylbutanoyl-CoA[acyl-carrier-protein] transferase | 2-methylbutanoyl-CoA(4-) + acyl carrier protein <-> 2-methylbutanoyl-ACP,2-methylbutyryl-ACP + Coenzyme A | cytosol | 2.3.1.180 | SEEE1558_RS37640 | -
12-methyl-tetra-decanoyl-ACP[acyl-carrier-protein] transferase | 12-methyl-tetra-decanoyl-ACP + Coenzyme A <-> acyl carrier protein + fa4coa,Anteiso-C15:0 CoA Anteisopentadecanoyl-CoA | cytosol | 2.3.1.180 | SEEE1558_RS37640 | -
2-methylpropionyl-CoA[acyl-carrier-protein] transferase | acyl carrier protein + isobutyryl-CoA(4-) <-> 2-methylpropionyl-ACP,isobutyryl-ACP + Coenzyme A | cytosol | 2.3.1.180 | SEEE1558_RS37640 | -
14-methyl-pentadecanoyl-ACP[acyl-carrier-protein] transferase | 14-methyl-pentadecanoyl-ACP + Coenzyme A <-> acyl carrier protein + fa6coa,Iso-C16:0 CoA Isohexadecanoyl-CoA | cytosol | 2.3.1.180 | SEEE1558_RS37640 | -
15-methyl-hexa-decanoyl-ACP[acyl-carrier-protein] transferase | 15-methyl-hexa-decanoyl-ACP + Coenzyme A <-> acyl carrier protein + fa11coa, Iso-C17:0 CoA Isoheptadecanoyl-CoA | cytosol | 2.3.1.180 | SEEE1558_RS37640 | -
13-methyl-tetra-decanoyl-ACP[acyl-carrier-protein] transferase | 13-methyl-tetra-decanoyl-ACP + Coenzyme A <-> acyl carrier protein + fa3coa,Iso-C15:0 CoA Isopentadecanoyl-CoA | cytosol | 2.3.1.180 | SEEE1558_RS37640 | -
12-methyl-tridecanoyl-ACP[acyl-carrier-protein] transferase | 12-methyl-tridecanoyl-ACP + Coenzyme A <-> acyl carrier protein + fa1coa,Iso-C14:0 CoA Isotetradecanoyl-CoA | cytosol | 2.3.1.180 | SEEE1558_RS37640 | -
3-methylbutanoyl-CoA[acyl-carrier-protein] transferase | acyl carrier protein + Isovaleryl-CoA <-> 3-methylbutanoyl-ACP,isovaleryl-ACP + Coenzyme A | cytosol | 2.3.1.180 | SEEE1558_RS37640 | -
hexadecanoyl-ACP[acyl-carrier-protein] transferase | Coenzyme A + Palmitoyl-ACP (n-C16:0ACP) <-> acyl carrier protein + Palmitoyl-CoA (n-C16:0CoA) | cytosol | 2.3.1.180 | SEEE1558_RS37640 | -
stearyl-ACP[acyl-carrier-protein] transferase | Coenzyme A + Octadecanoyl-ACP (n-C18:0ACP) <-> acyl carrier protein + Stearoyl-CoA (n-C18:0CoA) | cytosol | 2.3.1.180 | SEEE1558_RS37640 | -
tetradecanoyl-ACP[acyl-carrier-protein] transferase | Coenzyme A + Myristoyl-ACP (n-C14:0ACP) <-> acyl carrier protein + Tetradecanoyl-CoA (n-C14:0CoA) | cytosol | 2.3.1.180 | SEEE1558_RS37640 | -
myristoyl-1-acylglycerol-3-phosphate O-acyltransferase | 1-tetradecanoyl-sn-glycerol 3-phosphate + Tetradecanoyl-CoA (n-C14:0CoA) -> Coenzyme A + 1,2-ditetradecanoyl-sn-glycerol 3-phosphate | cytosol | 2.3.1.51 | SEEE1558_RS45545 | -
CDP-diacylglycerol synthetase (n-C14:0) | CTP + proton + 1,2-ditetradecanoyl-sn-glycerol 3-phosphate -> CDP-1,2-ditetradecanoylglycerol + Diphosphate | cytosol | 2.7.7.41 | SEEE1558_RS31915 | -
CDP-Diacylglycerol pyrophostatase (n-C14:0) | CDP-1,2-ditetradecanoylglycerol + Water -> CMP + 2 proton + 1,2-ditetradecanoyl-sn-glycerol 3-phosphate | cytosol | 3.6.1.26 | SEEE1558_RS26215 | -
Phosphatidylglycerol synthase (n-C14:0) | CDP-1,2-ditetradecanoylglycerol + Glycerol 3-phosphate -> CMP + proton + Phosphatidylglycerophosphate (ditetradecanoyl, n-C14:0) | cytosol | 2.7.8.5 | SEEE1558_RS33740 | -
phosphatidylglycerol phosphate phosphatase (n-C14:0) | Water + Phosphatidylglycerophosphate (ditetradecanoyl, n-C14:0) -> Phosphatidylglycerol (ditetradecanoyl, n-C14:0) + hydrogenphosphate | cytosol | 3.1.3.27 | SEEE1558_RS30040 or SEEE1558_RS34990 | -
myristoyl-cardiolipin synthase | 2 Phosphatidylglycerol (ditetradecanoyl, n-C14:0) <-> cardiolipin (tetratetradecanoyl, n-C14:0) + Glycerol | cytosol | 2.7.8.- | SEEE1558_RS34845 or SEEE1558_RS25500 | -
palmitoyl-cardiolipin synthase | 2 Phosphatidylglycerol (dihexadecanoyl, n-C16:0) <-> cardiolipin (tetrahexadecanoyl, n-C16:0) + Glycerol | cytosol | 2.7.8.- | SEEE1558_RS34845 or SEEE1558_RS25500 | -
stearoyl-cardiolipin synthase | 2 Phosphatidylglycerol (dioctadecanoyl, n-C18:0) <-> cardiolipin (tetraoctadecanoyl, n-C18:0) + Glycerol | cytosol | 2.7.8.- | SEEE1558_RS25500 or SEEE1558_RS34845 | -
anteisopentadecanoyl-cardiolipin synthase | 2 Phosphatidylglycerol (12-methyl-tetradecanoyl, anteiso-C15) <-> cardiolipin (12-methyl-tetradecanoyl, anteiso-C15) + Glycerol | cytosol | 2.7.8.- | SEEE1558_RS25500 or SEEE1558_RS34845 | -
anteisoheptadecanoyl-cardiolipin synthase | 2 Phosphatidylglycerol (14-methyl-hexadecanoyl, anteiso-C17) <-> cardiolipin (14-methyl-hexadecanoyl, anteiso-C17) + Glycerol | cytosol | 2.7.8.- | SEEE1558_RS34845 or SEEE1558_RS25500 | -
isotetradecanoyl-cardiolipin synthase | 2 Phosphatidylglycerol (12-methyltridecanoyl, iso-C14) <-> cardiolipin (12-methyl-tridecanoyl, iso-C14) + Glycerol | cytosol | 2.7.8.- | SEEE1558_RS34845 or SEEE1558_RS25500 | -
isopentadecanoyl-cardiolipin synthase | 2 Phosphatidylglycerol (13-methyltetradecanoyl, iso-C15) <-> cardiolipin (13-methyl-tetradecanoyl, iso-C15) + Glycerol | cytosol | 2.7.8.- | SEEE1558_RS25500 or SEEE1558_RS34845 | -
isohexadecanoyl-cardiolipin synthase | 2 Phosphatidylglycerol (14-methylpentadecanoyl, iso-C16) <-> cardiolipin (14-methyl-pentadecanoyl, iso-C16) + Glycerol | cytosol | 2.7.8.- | SEEE1558_RS25500 or SEEE1558_RS34845 | -
isoheptadecanoyl-cardiolipin synthase | 2 Phosphatidylglycerol (15-methyl-hexadecanoyl, iso-C17) <-> cardiolipin (15-methyl-hexadecanoyl, iso-C17) + Glycerol | cytosol | 2.7.8.- | SEEE1558_RS25500 or SEEE1558_RS34845 | -
Glycerol dehydrogenase | Glycerol + Nicotinamide adenine dinucleotide -> glycerone + proton + Nicotinamide adenine dinucleotide - reduced | cytosol | 1.1.1.6 | SEEE1558_RS25985 or SEEE1558_RS30890 or SEEE1558_RS27725 | -
Glycerol Kinase | ATP + Glycerol -> ADP + Glycerol 3-phosphate + proton | cytosol | 2.7.1.30 | SEEE1558_RS26110 | -
glycerol-3-phosphate acyltransferase (C12:0) | Dodecanoyl-ACP (n-C12:0ACP) + Glycerol 3-phosphate -> 1-acyl-sn-glycerol 3-phosphate(2-) + acyl carrier protein | cytosol | 2.3.1.15 | SEEE1558_RS40690 or (SEEE1558_RS37650 and SEEE1558_RS45710) | -
1-tetradecanoyl-sn-glycerol 3-phosphate O-acyltransferase (n-C12:0) | 1-acyl-sn-glycerol 3-phosphate(2-) + Dodecanoyl-ACP (n-C12:0ACP) -> acyl carrier protein + 1,2-didodecanoyl-sn-glycerol 3-phosphate | cytosol | 2.3.1.51 | SEEE1558_RS45545 | -
CDP-diacylglycerol synthetase (n-C12:0) | CTP + proton + 1,2-didodecanoyl-sn-glycerol 3-phosphate -> CDP-1,2-didodecanoylglycerol + Diphosphate | cytosol | 2.7.7.41 | SEEE1558_RS31915 | -
CDP-Diacylglycerol pyrophostatase (n-C12:0) | CDP-1,2-didodecanoylglycerol + Water -> CMP + 2 proton + 1,2-didodecanoyl-sn-glycerol 3-phosphate | cytosol | 3.6.1.26 | SEEE1558_RS26215 | -
Phosphatidylglycerol synthase (n-C12:0) | CDP-1,2-didodecanoylglycerol + Glycerol 3-phosphate -> CMP + proton + Phosphatidylglycerophosphate (didodecanoyl, n-C12:0) | cytosol | 2.7.8.5 | SEEE1558_RS33740 | -
phosphatidylglycerol phosphate phosphatase (n-C14:0) | Water + Phosphatidylglycerophosphate (didodecanoyl, n-C12:0) -> Phosphatidylglycerol (didodecanoyl, n-C12:0) + hydrogenphosphate | cytosol | 3.1.3.27 | SEEE1558_RS30040 or SEEE1558_RS34990 | -
Phosphatidylserine syntase (n-C12:0) | CDP-1,2-didodecanoylglycerol + L-serine -> CMP + proton + phosphatidylserine (didodecanoyl, n-C12:0) | cytosol | 2.7.8.8 | SEEE1558_RS31685 | -
Phosphatidylserine decarboxylase (n-C12:0) | proton + phosphatidylserine (didodecanoyl, n-C12:0) -> Carbon dioxide + phosphatidylethanolamine (didodecanoyl, n-C12:0) | cytosol | 4.1.1.65 | SEEE1558_RS41225 | -
Lysophospholipase L1 (2-acylglycerophosphotidate, n-C12:0) | 1-acyl-sn-glycerol 3-phosphate(2-) + Water -> laurate + Glycerol 3-phosphate + proton | cytosol | 3.1.1.5 | SEEE1558_RS41995 | -
glycerol-3-phosphate acyltransferase (C14:0) | Glycerol 3-phosphate + Myristoyl-ACP (n-C14:0ACP) -> 1-tetradecanoyl-sn-glycerol 3-phosphate + acyl carrier protein | cytosol | 2.3.1.15 | SEEE1558_RS40690 or (SEEE1558_RS37650 and SEEE1558_RS45710) | -
1-tetradecanoyl-sn-glycerol 3-phosphate O-acyltransferase (n-C14:0) | 1-tetradecanoyl-sn-glycerol 3-phosphate + Myristoyl-ACP (n-C14:0ACP) -> acyl carrier protein + 1,2-ditetradecanoyl-sn-glycerol 3-phosphate | cytosol | 2.3.1.51 | SEEE1558_RS45545 | -
Lysophospholipase L1 (2-acylglycerophosphotidate, n-C14:0) | 1-tetradecanoyl-sn-glycerol 3-phosphate + Water -> Glycerol 3-phosphate + proton + tetradecanoate (n-C14:0) | cytosol | 3.1.1.5 | SEEE1558_RS41995 | -
glycerol-3-phosphate acyltransferase (C14:1) | Glycerol 3-phosphate + cis-tetradec-7-enoyl-[acyl-carrier protein] (n-C14:1) -> 1-tetradec-7-enoyl-sn-glycerol 3-phosphate + acyl carrier protein | cytosol | 2.3.1.15 | SEEE1558_RS40690 or (SEEE1558_RS37650 and SEEE1558_RS45710) | -
1-tetradec-7-enoyl-sn-glycerol 3-phosphate O-acyltransferase (n-C14:1) | 1-tetradec-7-enoyl-sn-glycerol 3-phosphate + cis-tetradec-7-enoyl-[acyl-carrier protein] (n-C14:1) -> acyl carrier protein + 1,2-ditetradec-7-enoyl-sn-glycerol 3-phosphate | cytosol | 2.3.1.51 | SEEE1558_RS45545 | -
CDP-diacylglycerol synthetase (n-C14:1) | CTP + proton + 1,2-ditetradec-7-enoyl-sn-glycerol 3-phosphate -> CDP-1,2-ditetradec-7-enoylglycerol + Diphosphate | cytosol | 2.7.7.41 | SEEE1558_RS31915 | -
CDP-Diacylglycerol pyrophostatase (n-C14:1) | CDP-1,2-ditetradec-7-enoylglycerol + Water -> CMP + 2 proton + 1,2-ditetradec-7-enoyl-sn-glycerol 3-phosphate | cytosol | 3.6.1.26 | SEEE1558_RS26215 | -
Phosphatidylglycerol synthase (n-C14:1) | CDP-1,2-ditetradec-7-enoylglycerol + Glycerol 3-phosphate -> CMP + proton + Phosphatidylglycerophosphate (ditetradec-7-enoyl, n-C14:1) | cytosol | 2.7.8.5 | SEEE1558_RS33740 | -
phosphatidylglycerol phosphate phosphatase (n-C14:1) | Water + Phosphatidylglycerophosphate (ditetradec-7-enoyl, n-C14:1) -> Phosphatidylglycerol (ditetradec-7-enoyl, n-C14:1) + hydrogenphosphate | cytosol | 3.1.3.27 | SEEE1558_RS30040 or SEEE1558_RS34990 | -
Phosphatidylserine syntase (n-C14:1) | CDP-1,2-ditetradec-7-enoylglycerol + L-serine -> CMP + proton + phosphatidylserine (ditetradec-7-enoyl, n-C14:1) | cytosol | 2.7.8.8 | SEEE1558_RS31685 | -
Phosphatidylserine decarboxylase (n-C14:1) | proton + phosphatidylserine (ditetradec-7-enoyl, n-C14:1) -> Carbon dioxide + phosphatidylethanolamine (ditetradec-7-enoyl, n-C14:1) | cytosol | 4.1.1.65 | SEEE1558_RS41225 | -
Lysophospholipase L1 (2-acylglycerophosphotidate, n-C14:1) | 1-tetradec-7-enoyl-sn-glycerol 3-phosphate + Water -> Glycerol 3-phosphate + proton + tetradecenoate (n-C14:1) | cytosol | 3.1.1.5 | SEEE1558_RS41995 | -
glycerol-3-phosphate acyltransferase (C16:0) | Glycerol 3-phosphate + Palmitoyl-ACP (n-C16:0ACP) -> 1-hexadecanoyl-sn-glycerol 3-phosphate + acyl carrier protein | cytosol | 2.3.1.15 | SEEE1558_RS40690 or (SEEE1558_RS45710 and SEEE1558_RS37650) | -
palmitoyl-1-acylglycerol-3-phosphate O-acyltransferase | 1-hexadecanoyl-sn-glycerol 3-phosphate + Palmitoyl-CoA (n-C16:0CoA) -> Coenzyme A + 1,2-dihexadecanoyl-sn-glycerol 3-phosphate | cytosol | 2.3.1.51 | SEEE1558_RS45545 | -
CDP-diacylglycerol synthetase (n-C16:0) | CTP + proton + 1,2-dihexadecanoyl-sn-glycerol 3-phosphate -> CDP-1,2-dihexadecanoylglycerol + Diphosphate | cytosol | 2.7.7.41 | SEEE1558_RS31915 | -
CDP-Diacylglycerol pyrophostatase (n-C16:0) | CDP-1,2-dihexadecanoylglycerol + Water -> CMP + 2 proton + 1,2-dihexadecanoyl-sn-glycerol 3-phosphate | cytosol | 3.6.1.26 | SEEE1558_RS26215 | -
Phosphatidylglycerol synthase (n-C16:0) | CDP-1,2-dihexadecanoylglycerol + Glycerol 3-phosphate -> CMP + proton + Phosphatidylglycerophosphate (dihexadecanoyl, n-C16:0) | cytosol | 2.7.8.5 | SEEE1558_RS33740 | -
phosphatidylglycerol phosphate phosphatase (n-C16:0) | Water + Phosphatidylglycerophosphate (dihexadecanoyl, n-C16:0) -> Phosphatidylglycerol (dihexadecanoyl, n-C16:0) + hydrogenphosphate | cytosol | 3.1.3.27 | SEEE1558_RS30040 or SEEE1558_RS34990 | -
Phosphatidylserine syntase (n-C16:0) | CDP-1,2-dihexadecanoylglycerol + L-serine -> CMP + proton + phosphatidylserine (dihexadecanoyl, n-C16:0) | cytosol | 2.7.8.8 | SEEE1558_RS31685 | -
Phosphatidylserine decarboxylase (n-C16:0) | proton + phosphatidylserine (dihexadecanoyl, n-C16:0) -> Carbon dioxide + phosphatidylethanolamine (dihexadecanoyl, n-C16:0) | cytosol | 4.1.1.65 | SEEE1558_RS41225 | -
1-hexadecanoyl-sn-glycerol 3-phosphate O-acyltransferase (n-C16:0) | 1-hexadecanoyl-sn-glycerol 3-phosphate + Palmitoyl-ACP (n-C16:0ACP) -> acyl carrier protein + 1,2-dihexadecanoyl-sn-glycerol 3-phosphate | cytosol | 2.3.1.51 | SEEE1558_RS45545 | -
Lysophospholipase L1 (2-acylglycerophosphotidate, n-C16:0) | 1-hexadecanoyl-sn-glycerol 3-phosphate + Water -> Glycerol 3-phosphate + proton + Hexadecanoate (n-C16:0) | cytosol | 3.1.1.5 | SEEE1558_RS41995 | -
glycerol-3-phosphate acyltransferase (C16:1) | Glycerol 3-phosphate + cis-hexadec-9-enoyl-[acyl-carrier protein] (n-C16:1) -> 1-hexadec-9-enoyl-sn-glycerol 3-phosphate + acyl carrier protein | cytosol | 2.3.1.15 | SEEE1558_RS40690 or (SEEE1558_RS45710 and SEEE1558_RS37650) | -
1-hexadec-7-enoyl-sn-glycerol 3-phosphate O-acyltransferase (n-C16:1) | 1-hexadec-9-enoyl-sn-glycerol 3-phosphate + cis-hexadec-9-enoyl-[acyl-carrier protein] (n-C16:1) -> acyl carrier protein + 1,2-dihexadec-9-enoyl-sn-glycerol 3-phosphate | cytosol | 2.3.1.51 | SEEE1558_RS45545 | -
CDP-diacylglycerol synthetase (n-C16:1) | CTP + proton + 1,2-dihexadec-9-enoyl-sn-glycerol 3-phosphate -> CDP-1,2-dihexadec-9-enoylglycerol + Diphosphate | cytosol | 2.7.7.41 | SEEE1558_RS31915 | -
CDP-Diacylglycerol pyrophostatase (n-C16:1) | CDP-1,2-dihexadec-9-enoylglycerol + Water -> CMP + 2 proton + 1,2-dihexadec-9-enoyl-sn-glycerol 3-phosphate | cytosol | 3.6.1.26 | SEEE1558_RS26215 | -
Phosphatidylglycerol synthase (n-C16:1) | CDP-1,2-dihexadec-9-enoylglycerol + Glycerol 3-phosphate -> CMP + proton + Phosphatidylglycerophosphate (dihexadec-9-enoyl, n-C16:1) | cytosol | 2.7.8.5 | SEEE1558_RS33740 | -
phosphatidylglycerol phosphate phosphatase (n-C16:1) | Water + Phosphatidylglycerophosphate (dihexadec-9-enoyl, n-C16:1) -> Phosphatidylglycerol (dihexadec-9-enoyl, n-C16:1) + hydrogenphosphate | cytosol | 3.1.3.27 | SEEE1558_RS30040 or SEEE1558_RS34990 | -
Phosphatidylserine syntase (n-C16:1) | CDP-1,2-dihexadec-9-enoylglycerol + L-serine -> CMP + proton + phosphatidylserine (dihexadec-9-enoyl, n-C16:1) | cytosol | 2.7.8.8 | SEEE1558_RS31685 | -
Phosphatidylserine decarboxylase (n-C16:1) | proton + phosphatidylserine (dihexadec-9-enoyl, n-C16:1) -> Carbon dioxide + phosphatidylethanolamine (dihexadec-9enoyl, n-C16:1) | cytosol | 4.1.1.65 | SEEE1558_RS41225 | -
Lysophospholipase L1 (2-acylglycerophosphotidate, n-C16:1) | 1-hexadec-9-enoyl-sn-glycerol 3-phosphate + Water -> Glycerol 3-phosphate + proton + Hexadecenoate (n-C16:1) | cytosol | 3.1.1.5 | SEEE1558_RS41995 | -
glycerol-3-phosphate acyltransferase (C18:0) | Glycerol 3-phosphate + Octadecanoyl-ACP (n-C18:0ACP) -> 1-octadecanoyl-sn-glycerol 3-phosphate + acyl carrier protein | cytosol | 2.3.1.15 | SEEE1558_RS40690 or (SEEE1558_RS45710 and SEEE1558_RS37650) | -
stearoyl-1-acylglycerol-3-phosphate O-acyltransferase | 1-octadecanoyl-sn-glycerol 3-phosphate + Stearoyl-CoA (n-C18:0CoA) -> Coenzyme A + 1,2-dioctadecanoyl-sn-glycerol 3-phosphate | cytosol | 2.3.1.51 | SEEE1558_RS45545 | -
CDP-diacylglycerol synthetase (n-C18:0) | CTP + proton + 1,2-dioctadecanoyl-sn-glycerol 3-phosphate -> CDP-1,2-dioctadecanoylglycerol + Diphosphate | cytosol | 2.7.7.41 | SEEE1558_RS31915 | -
CDP-Diacylglycerol pyrophostatase (n-C18:0) | CDP-1,2-dioctadecanoylglycerol + Water -> CMP + 2 proton + 1,2-dioctadecanoyl-sn-glycerol 3-phosphate | cytosol | 3.6.1.26 | SEEE1558_RS26215 | -
Phosphatidylglycerol synthase (n-C18:0) | CDP-1,2-dioctadecanoylglycerol + Glycerol 3-phosphate -> CMP + proton + Phosphatidylglycerophosphate (dioctadecanoyl, n-C18:0) | cytosol | 2.7.8.5 | SEEE1558_RS33740 | -
phosphatidylglycerol phosphate phosphatase (n-C18:0) | Water + Phosphatidylglycerophosphate (dioctadecanoyl, n-C18:0) -> Phosphatidylglycerol (dioctadecanoyl, n-C18:0) + hydrogenphosphate | cytosol | 3.1.3.27 | SEEE1558_RS30040 or SEEE1558_RS34990 | -
Phosphatidylserine syntase (n-C18:0) | CDP-1,2-dioctadecanoylglycerol + L-serine -> CMP + proton + phosphatidylserine (dioctadecanoyl, n-C18:0) | cytosol | 2.7.8.8 | SEEE1558_RS31685 | -
Phosphatidylserine decarboxylase (n-C18:0) | proton + phosphatidylserine (dioctadecanoyl, n-C18:0) -> Carbon dioxide + phosphatidylethanolamine (dioctadecanoyl, n-C18:0) | cytosol | 4.1.1.65 | SEEE1558_RS41225 | -
1-octadecanoyl-sn-glycerol 3-phosphate O-acyltransferase (n-C18:0) | 1-octadecanoyl-sn-glycerol 3-phosphate + Octadecanoyl-ACP (n-C18:0ACP) -> acyl carrier protein + 1,2-dioctadecanoyl-sn-glycerol 3-phosphate | cytosol | 2.3.1.51 | SEEE1558_RS45545 | -
Lysophospholipase L1 (2-acylglycerophosphotidate, n-C18:0) | 1-octadecanoyl-sn-glycerol 3-phosphate + Water -> Glycerol 3-phosphate + proton + octadecanoate (n-C18:0) | cytosol | 3.1.1.5 | SEEE1558_RS41995 | -
glycerol-3-phosphate acyltransferase (C18:1) | Glycerol 3-phosphate + cis-octadec-11-enoyl-[acyl-carrier protein] (n-C18:1) -> 1-octadec-11-enoyl-sn-glycerol 3-phosphate + acyl carrier protein | cytosol | 2.3.1.15 | SEEE1558_RS40690 or (SEEE1558_RS45710 and SEEE1558_RS37650) | -
1-octadec-7-enoyl-sn-glycerol 3-phosphate O-acyltransferase (n-C18:1) | 1-octadec-11-enoyl-sn-glycerol 3-phosphate + cis-octadec-11-enoyl-[acyl-carrier protein] (n-C18:1) -> acyl carrier protein + 1,2-dioctadec-11-enoyl-sn-glycerol 3-phosphate | cytosol | 2.3.1.51 | SEEE1558_RS45545 | -
CDP-diacylglycerol synthetase (n-C18:1) | CTP + proton + 1,2-dioctadec-11-enoyl-sn-glycerol 3-phosphate -> CDP-1,2-dioctadec-11-enoylglycerol + Diphosphate | cytosol | 2.7.7.41 | SEEE1558_RS31915 | -
CDP-Diacylglycerol pyrophostatase (n-C18:1) | CDP-1,2-dioctadec-11-enoylglycerol + Water -> CMP + 2 proton + 1,2-dioctadec-11-enoyl-sn-glycerol 3-phosphate | cytosol | 3.6.1.26 | SEEE1558_RS26215 | -
Phosphatidylglycerol synthase (n-C18:1) | CDP-1,2-dioctadec-11-enoylglycerol + Glycerol 3-phosphate -> CMP + proton + Phosphatidylglycerophosphate (dioctadec-11-enoyl, n-C18:1) | cytosol | 2.7.8.5 | SEEE1558_RS33740 | -
phosphatidylglycerol phosphate phosphatase (n-C18:1) | Water + Phosphatidylglycerophosphate (dioctadec-11-enoyl, n-C18:1) -> Phosphatidylglycerol (dioctadec-11-enoyl, n-C18:1) + hydrogenphosphate | cytosol | 3.1.3.27 | SEEE1558_RS30040 or SEEE1558_RS34990 | -
Phosphatidylserine syntase (n-C18:1) | CDP-1,2-dioctadec-11-enoylglycerol + L-serine -> CMP + proton + phosphatidylserine (dioctadec-11-enoyl, n-C18:1) | cytosol | 2.7.8.8 | SEEE1558_RS31685 | -
Phosphatidylserine decarboxylase (n-C18:1) | proton + phosphatidylserine (dioctadec-11-enoyl, n-C18:1) -> Carbon dioxide + phosphatidylethanolamine (dioctadec-11-enoyl, n-C18:1) | cytosol | 4.1.1.65 | SEEE1558_RS41225 | -
Lysophospholipase L1 (2-acylglycerophosphotidate, n-C18:1) | 1-octadec-11-enoyl-sn-glycerol 3-phosphate + Water -> Glycerol 3-phosphate + proton + octadecenoate (n-C18:1) | cytosol | 3.1.1.5 | SEEE1558_RS41995 | -
anteisopentadecanoyl-glycerol-3-phosphate O-acyltransferase | fa4coa,Anteiso-C15:0 CoA Anteisopentadecanoyl-CoA + Glycerol 3-phosphate + proton -> 1-anteisopentadecanoyl-sn-glycerol 3-phosphate (12-methyl-tetradecanoyl, anteiso-C15) + Coenzyme A | cytosol | 2.3.1.15 | SEEE1558_RS40690 or (SEEE1558_RS45710 and SEEE1558_RS37650) | -
anteisopentadecanoyl-1-acylglycerol-3-phosphate O-acyltransferase | 1-anteisopentadecanoyl-sn-glycerol 3-phosphate (12-methyl-tetradecanoyl, anteiso-C15) + fa4coa,Anteiso-C15:0 CoA Anteisopentadecanoyl-CoA -> Coenzyme A + proton + 1,2-dianteisopentadecanoyl-sn-glycerol 3-phosphate (12-methyl-tetradecanoyl, anteiso-C15) | cytosol | 2.3.1.51 | SEEE1558_RS45545 | -
anteisopentadecanoyl-phosphatidate cytidylyltransferase | CTP + proton + 1,2-dianteisopentadecanoyl-sn-glycerol 3-phosphate (12-methyl-tetradecanoyl, anteiso-C15) -> CDP-1,2-dianteisopentadecanoylglycerol (12-methyl-tetradecanoyl, anteiso-C15) + Diphosphate | cytosol | 2.7.7.41 | SEEE1558_RS31915 | -
anteisopentadecanoyl-CDPdiacylglycerolsn-glycerol-3-phosphate 3-phosphatidyltransferase | CDP-1,2-dianteisopentadecanoylglycerol (12-methyl-tetradecanoyl, anteiso-C15) + Glycerol 3-phosphate -> CMP + proton + Phosphatidylglycerophosphate (12-methyl-tetradecanoyl, anteiso-C15) | cytosol | 2.7.8.5 | SEEE1558_RS33740 | -
anteisopentadecanoyl-Phosphatidylglycerophosphate phosphohydrolase | Water + Phosphatidylglycerophosphate (12-methyl-tetradecanoyl, anteiso-C15) -> Phosphatidylglycerol (12-methyl-tetradecanoyl, anteiso-C15) + hydrogenphosphate | cytosol | 3.1.3.27 | SEEE1558_RS30040 or SEEE1558_RS34990 | -
anteisopentadecanoyl-CDPdiacylglycerol-serine O-phosphatidyltransferase | CDP-1,2-dianteisopentadecanoylglycerol (12-methyl-tetradecanoyl, anteiso-C15) + L-serine -> CMP + proton + Phosphatidylserine (12-methyl-tetradecanoyl, anteiso-C15) | cytosol | 2.7.8.8 | SEEE1558_RS31685 | -
anteisopentadecanoyl-phosphatidylserine decarboxylase | proton + Phosphatidylserine (12-methyl-tetradecanoyl, anteiso-C15) -> Carbon dioxide + Phosphatidylethanolamine (12-methyl-tetradecanoyl, anteiso-C15) | cytosol | 4.1.1.65 | SEEE1558_RS41225 | -
anteisoheptadecanoyl-glycerol-3-phosphate O-acyltransferase | fa12coa,Anteiso-C17:0 CoA Anteisoheptadecanoyl-CoA + Glycerol 3-phosphate -> 1-anteisoheptadecanoyl-sn-glycerol 3-phosphate (14-methyl-hexadecanoyl, anteiso-C17) + Coenzyme A | cytosol | 2.3.1.15 | SEEE1558_RS40690 or (SEEE1558_RS45710 and SEEE1558_RS37650) | -
anteisoheptadecanoyl-1-acylglycerol-3-phosphate O-acyltransferase | 1-anteisoheptadecanoyl-sn-glycerol 3-phosphate (14-methyl-hexadecanoyl, anteiso-C17) + fa12coa,Anteiso-C17:0 CoA Anteisoheptadecanoyl-CoA -> Coenzyme A + 1,2-dianteisoheptadecanoyl-sn-glycerol 3-phosphate (14-methyl-hexadecanoyl, anteiso-C17) | cytosol | 2.3.1.51 | SEEE1558_RS45545 | -
anteisoheptadecanoyl-phosphatidate cytidylyltransferase | CTP + proton + 1,2-dianteisoheptadecanoyl-sn-glycerol 3-phosphate (14-methyl-hexadecanoyl, anteiso-C17) -> CDP-1,2-dianteisoheptadecanoylglycerol (14-methyl-hexadecanoyl, anteiso-C17) + Diphosphate | cytosol | 2.7.7.41 | SEEE1558_RS31915 | -
anteisoheptadecanoyl-CDPdiacylglycerolsn-glycerol-3-phosphate 3-phosphatidyltransferase | CDP-1,2-dianteisoheptadecanoylglycerol (14-methyl-hexadecanoyl, anteiso-C17) + Glycerol 3-phosphate -> CMP + proton + Phosphatidylglycerophosphate (14-methyl-hexadecanoyl, anteiso-C17) | cytosol | 2.7.8.5 | SEEE1558_RS33740 | -

Subsystem: Glycerophospholipid metabolism